Bdellovibrio bacteriovorus HD100 (ModelSEED/ProjectNotebooks): Nitrogen metabolism
Organism: Bdellovibrio bacteriovorus HD100
4 reactions and 4 genes.
The model file names no subsystems; reactions are grouped by the subsystem or pathway that their identifiers have in BiGG, VMH, KEGG or MetaCyc, so a group may be only a fragment of its pathway.

1. Nitrous-oxide:(acceptor) oxidoreductase (NO-forming) (rxn01806), EC 1.7.1.14
   2 NO + NADH + 2 H+ <-> H2O + NAD + Nitrous oxide  (cytosol)
   Genes: peg_2374 and peg_2373

2. Carbonic acid hydro-lyase (rxn00102), EC 4.2.1.1
   H2CO3 + H+ <-> CO2 + H2O  (cytosol)
   Genes: peg_2067

3. Reduced azurin:oxygen oxidoreductase (rxn05890), EC 1.7.2.1
   H2O + Oxidized azurin + NO <-> Reduced azurin + Nitrite + 2 H+  (cytosol)
   Genes: peg_2380

4. carbamate hydro-lyase (rxn05064), EC 3.5.1.110, 4.2.1.104
   Carbamate + 2 H+ <-> CO2 + NH3  (cytosol)
   Genes: none (spontaneous)

Genes: peg_2374, peg_2373, peg_2067, peg_2380